Organism: Caenorhabditis elegans
Category: Metabolic

Summary
A triglyceride (TG, triacylglycerol, TAG, or triacylglyceride) is an ester derived from glycerol and three fatty acids. Triglycerides are the main constituents of body fat in humans and other animals, as well as vegetable fat (Wikipedia). De novo biosynthesis of triglycerides is also known as the phosphatidic acid pathway. All membrane-localized enzymes are coloured dark green in the image. First, dihydroxyacetone phosphate (or glycerone phosphate) from glycolysis is used by the cytoplasmic enzyme glycerol-3-phosphate dehydrogenase [NAD(+)] to synthesize sn-glycerol 3-phosphate. Second, the mitochondrial outer membrane enzyme glycerol-3-phosphate acyltransferase esterifies an acyl-group to the sn-1 position of sn-glycerol 3-phosphate to form 1-acyl-sn-glycerol 3-phosphate (lysophosphatidic acid or LPA). The next three steps are localized to the endoplasmic reticulum membrane. The enzyme 1-acyl-sn-glycerol-3-phosphate acyltransferase converts LPA into phosphatidic acid (1,2-diacyl-sn-glycerol 3-phosphate) by esterifying an acyl-group to the sn-2 position of the glycerol backbone. Next, phosphatidate phosphatase catalyzes the conversion of phosphatidic acid into diacylglycerol. Last, the enzyme diacylglycerol O-acyltransferase synthesizes triacylglycerol from diacylglycerol and a fatty acyl-CoA.

Proteins
Probable glycerol-3-phosphate dehydrogenase 2 (gpdh-2, P34517); O-acyltransferase (mboa-2, Q9NCE1); LiPIN (Mammalian lipodystrophy associated) homolog (lpin-1, Q9XXT5); Putative 1-acyl-sn-glycerol-3-phosphate acyltransferase acl-1 (acl-1, Q93841); Probable glycerol-3-phosphate acyltransferase, mitochondrial (acl-6, Q22949)

Metabolites
Coenzyme A; DG(18:2(9Z,12Z)/18:3(9Z,12Z,15Z)/0:0); Dihydroxyacetone phosphate; Eicosanoyl-CoA; Glycerol 3-phosphate; Hydrogen Ion; LPA(18:2(9Z,12Z)/0:0); Linoleoyl-CoA; NAD; NADH; PA(18:2(9Z,12Z)/18:3(9Z,12Z,15Z)); Phosphate; TG(18:2(9Z,12Z)/18:3(9Z,12Z,15Z)/20:0); Water; alpha-Linolenoyl-CoA

Reactions
1. NADH + Dihydroxyacetone phosphate + Hydrogen Ion => NAD + Glycerol 3-phosphate; catalyst: Glycerol-3-phosphate dehydrogenase [NAD(+)], cytoplasmic (gpdh-2)
2. Linoleoyl-CoA + Glycerol 3-phosphate => Coenzyme A + LPA(18:2(9Z,12Z)/0:0); catalyst: Probable glycerol-3-phosphate acyltransferase, mitochondrial (acl-6)
3. Transport: LPA(18:2(9Z,12Z)/0:0) [Mitochondrial Outer Membrane] => LPA(18:2(9Z,12Z)/0:0) [Endoplasmic Reticulum Membrane]
4. alpha-Linolenoyl-CoA + LPA(18:2(9Z,12Z)/0:0) => Coenzyme A + PA(18:2(9Z,12Z)/18:3(9Z,12Z,15Z)); catalyst: Putative 1-acyl-sn-glycerol-3-phosphate acyltransferase acl-1 (acl-1)
5. PA(18:2(9Z,12Z)/18:3(9Z,12Z,15Z)) + Water => DG(18:2(9Z,12Z)/18:3(9Z,12Z,15Z)/0:0) + Phosphate; catalyst: LiPIN (Mammalian lipodystrophy associated) homolog (lpin-1)
6. Eicosanoyl-CoA + DG(18:2(9Z,12Z)/18:3(9Z,12Z,15Z)/0:0) => Coenzyme A + TG(18:2(9Z,12Z)/18:3(9Z,12Z,15Z)/20:0); catalyst: O-acyltransferase (mboa-2)

Linked pathways
Glycolysis via Dihydroxyacetone phosphate

Pathway: De Novo Triacylglycerol Biosynthesis TG(18:2(9Z,12Z)/18:3(9Z,12Z,15Z)/20:0) (SMP0086257, PW087276)